One subsystem of 1307.4627 (emmamglass/PATHGENN), a genome-scale metabolic model of Streptococcus suis: 12 reactions and 8 genes.
The model file names no subsystems; reactions are grouped by the subsystem or pathway that their identifiers have in BiGG, VMH, KEGG or MetaCyc, so a group may be only a fragment of its pathway.
Gene identifiers with a prefix, such as ssq:SSUD9_1922, appear to be sequence matches in KEGG and can belong to other species.

1. Pyridoxine:oxygen oxidoreductase (deaminating), EC 1.1.3.12, 1.4.3.5
   Pyridoxol + O2 -> Pyridoxal + H2O2  (cytosol)
   Genes: ssq:SSUD9_1922

2. Rxnbwi-11.D, EC 2.7.1.35
   ATP + Pyridoxal <-> ADP + Pyridoxal phosphate + H+  (cytosol)
   Genes: srp:SSUST1_0316 or ssui:T15_1576

3. PYRIDOXINE-4-DEHYDROGENASE-RXN, EC 1.1.1.65
   NADP + Pyridoxol <-> NADPH + H+ + Pyridoxal  (cytosol)
   Genes: nas:GCU68_03640

4. Pyridoxamine:oxygen oxidoreductase (deaminating), EC 1.4.3.5
   PM + H2O + O2 -> NH3 + H2O2 + Pyridoxal  (cytosol)
   Genes: ssq:SSUD9_1922

5. O-Phospho-4-hydroxy-L-threonine:2-oxoglutarate aminotransferase, EC 2.6.1.52
   4-(Phosphonooxy)-threonine + 2-Oxoglutarate <-> 2-Oxo-3-hydroxy-4-phosphobutanoate + L-Glutamate  (cytosol)
   Genes: ssut:TL13_1113

6. O-Phospho-4-hydroxy-L-threonine phospho-lyase (adding water), EC 4.2.3.1
   H2O + 4-(Phosphonooxy)-threonine -> 4-Hydroxy-L-threonine + Phosphate  (cytosol)
   Genes: sst:SSUST3_0285 or barb:AOA66_1099

7. 2.7.1.35 (Plastidal), EC 2.7.1.-
   ATP + Pyridoxol <-> ADP + H+ + Pyridoxine phosphate  (cytosol)
   Genes: srp:SSUST1_0316 or ssui:T15_1576

8. 1.4.3.5 (Plastidal)
   O2 + Pyridoxine phosphate -> Pyridoxal phosphate + H2O2  (cytosol)
   Genes: ssq:SSUD9_1922

9. 2.7.1.35 (Plastidal)
   ATP + PM <-> ADP + H+ + Pyridoxamine phosphate  (cytosol)
   Genes: srp:SSUST1_0316 or ssui:T15_1576

10. 1.4.3.5 (Plastidal)
   Pyridoxamine phosphate + H2O + O2 -> NH3 + Pyridoxal phosphate + H2O2  (cytosol)
   Genes: ssq:SSUD9_1922

11. NAD-dependent threonine 4-phosphate dehydrogenase, EC 1.1.1.262
   NAD + 4-(Phosphonooxy)-threonine <-> 2-Amino-3-oxo-4-phosphonooxybutyrate + NADH + H+  (cytosol)
   Genes: rhj:HZY79_12550

12. rxn05116
   H+ + 2-Amino-3-oxo-4-phosphonooxybutyrate -> 3-Amino-2-oxopropyl phosphate + CO2  (cytosol)
   Genes: rhj:HZY79_12550

Subsystem: Vitamin B6 metabolism